One subsystem of SRR9220769.asm1 (Gibbons-Lab/2021_microbiome_course_data), a genome-scale metabolic model of an organism or community that the file does not name: 14 reactions and 8 genes.
The model file names no subsystems; reactions are grouped by the subsystem or pathway that their identifiers have in BiGG, VMH, KEGG or MetaCyc, so a group may be only a fragment of its pathway.

- 3 AMP + H2O <=> Adenosine + Phosphate in the cytosol. 3  nucleotidase  3  AMP (EC 3.1.3.6), encoded by k141_23_267.
- 3 UMP + H2O <=> Phosphate + Uridine in the cytosol. 3  nucleotidase  3  UMP (EC 3.1.3.6), encoded by k141_23_267.
- 3 CMP + H2O <=> Cytidine + Phosphate in the cytosol. 3  nucleotidase  3  cMP (EC 3.1.3.6), encoded by k141_23_267.
- Guanosine 3 phosphate + H2O <=> Guanosine + Phosphate in the cytosol. 3  nucleotidase  guanosine 3  phosphate (EC 3.1.3.6), encoded by k141_23_267.
- ATP + Deoxycytidine => ADP + DCMP + H+ in the cytosol. Deoxycytidine kinase (EC 2.7.1.145, 2.7.1.213, 2.7.1.74), encoded by k141_9_8.
- ATP + Deoxyinosine => ADP + DIMP C10H12N4O7P + H+ in the cytosol. Deoxyinosine kinase, encoded by k141_9_61.
- GTP + Nicotinamide adenine dinucleotide => GDP + H+ + Nicotinamide adenine dinucleotide phosphate in the cytosol. NAD kinase  GTP (EC 2.7.1.23), encoded by k141_35_45.
- DATP + Nicotinamide adenine dinucleotide => DADP + H+ + Nicotinamide adenine dinucleotide phosphate in the cytosol. NAD kinase  dATP (EC 2.7.1.23), encoded by k141_35_45.
- DGTP + Nicotinamide adenine dinucleotide => DGDP + H+ + Nicotinamide adenine dinucleotide phosphate in the cytosol. NAD kinase  dGTP (EC 2.7.1.23), encoded by k141_35_45.
- DCTP + Nicotinamide adenine dinucleotide => DCDP + H+ + Nicotinamide adenine dinucleotide phosphate in the cytosol. NAD kinase  dCTP (EC 2.7.1.23), encoded by k141_35_45.
- DTTP + Nicotinamide adenine dinucleotide => DTDP + H+ + Nicotinamide adenine dinucleotide phosphate in the cytosol. NAD kinase  dTTP (EC 2.7.1.23), encoded by k141_35_45.
- ATP + N2-Formyl-N1-(5-phospho-D-ribosyl)glycinamide + L-Glutamine + H2O => ADP + 2-(Formamido)-N1-(5-phospho-D-ribosyl)acetamidine + L-Glutamate + 2 H+ + Phosphate in the cytosol. Phosphoribosylformylglycinamidine synthase (EC 6.3.5.3), encoded by k141_48_35 and k141_48_36 and k141_48_37.
- ATP + 2-(Formamido)-N1-(5-phospho-D-ribosyl)acetamidine => ADP + 5-amino-1-(5-phospho-D-ribosyl)imidazole + H+ + Phosphate in the cytosol. Phosphoribosylaminoimidazole synthetase (EC 6.3.3.1), encoded by k141_48_39.
- 2 H2O + O2 + Urate => Allantoin + CO2 + Hydrogen peroxide in the cytosol. Uricase (EC 1.7.3.3), no gene assigned.

Subsystem: Nucleotides and nucleic acids